Nucleotide interconversion in Lactobacillus casei 21 1
Subsystem of AGORA2 Lactobacillus casei 21 1, a genome-scale metabolic model of Lactobacillus casei 21 1, version 2.01. It holds 64 reactions and 54 genes.
Reactions are grouped by the subsystem they have in other AGORA2 strains.

- 2,3-cyclic UMP(1-) + Water → 3-UMP(2-) + proton in the cytoplasm. 2,3-Cyclic UMP 3-nucleotidohydrolase (EC 3.1.4.16), encoded by LCA211_RS08310 or WP_003565320.1.
- 2,3-Cyclic CMP + Water → 3-cmp + proton in the cytoplasm. 2,3-Cyclic CMP 3-nucleotidohydrolase (EC 3.1.4.16), encoded by WP_003565320.1 or LCA211_RS08310.
- 2,3-Cyclic AMP + Water → 3-AMP(2-) + proton in the cytoplasm. 2,3-Cyclic AMP 3-nucleotidohydrolase (EC 3.1.4.16), encoded by LCA211_RS08310 or WP_003565320.1.
- 2,3-Cyclic GMP + Water → 3-GMP + proton in the cytoplasm. 2,3-Cyclic GMP 3-nucleotidohydrolase (EC 3.1.4.16), encoded by WP_003565320.1 or LCA211_RS08310.
- AMP + ATP ⇌ 2 ADP in the cytoplasm. Adenylate Kinase (EC 2.7.4.3), encoded by 1051651.3.2554_17.peg.
- AMP + triphosphate(5-) ⇌ ADP + Diphosphate in the cytoplasm. adenylate kinase (Inorganic triphosphate) (EC 2.7.4.3), encoded by LCA211_RS03450 or WP_003567523.1.
- AMP + GTP ⇌ ADP + GDP in the cytoplasm. Adentylate Kinase (GTP) (EC 2.7.4.10, 2.7.4.4), encoded by 1051651.3.2554_17.peg.
- ATP → 3,5-cyclic AMP(1-) + Diphosphate in the cytoplasm. Adenylate Cyclase (EC 4.6.1.1), encoded by WP_003564144.1 or LCA211_RS10415 or LCA211_RS10415 or WP_003564144.1.
- Adenosine + ATP → ADP + AMP + proton in the cytoplasm. Adenosine Kinase (EC 2.7.1.20, 2.7.1.74), encoded by LCA211_RS06925 or WP_003565889.1.
- ADPribose + Water → AMP + 2 proton + alpha-D-Ribose 5-phosphate in the cytoplasm. ADPribose Diphosphatase (EC 3.6.1.13), encoded by LCA211_RS08615 or WP_003568221.1 or WP_003566790.1 or WP_003570147.1 or WP_003568116.1 or WP_003562675.1 or WP_003567423.1 or LCA211_RS05460 or LCA211_RS03650 or WP_003571499.1.
- Water + adenosine 3,5-bismonophosphate(4-) → AMP + hydrogenphosphate in the cytoplasm. 3, 5-Bisphosphate Nucleotidase (EC 3.1.3.7, 3.1.3.97), no gene assigned.
- ATP + CMP ⇌ ADP + CDP in the cytoplasm. Cytidylate Kinase (CMP) (EC 2.7.4.14, 2.7.4.25), encoded by LCA211_RS08220 or WP_003565355.1.
- AMP + CTP ⇌ ADP + CDP in the cytoplasm. adenylate kinase (CTP), encoded by 1051651.3.2554_17.peg.
- ATP + CDP ⇌ ADP + CTP in the cytoplasm. Nucleoside-Diphosphate Kinase (ATP:CDP) (EC 2.7.4.6), encoded by LCA211_RS11095 or WP_003569272.1.
- CTP + Reduced thioredoxin → dCTP + Water + Oxidized thioredoxin in the cytoplasm. ribonucleoside-triphosphate reductase (CTP) (EC 1.17.4.2), encoded by LCA211_RS13540.
- AMP + dCTP ⇌ ADP + dCDP in the cytoplasm. adenylate kinase (dCTP), encoded by 1051651.3.2554_17.peg.
- ATP + dCMP ⇌ ADP + dCDP in the cytoplasm. Cytidylate Kinase (dCMP) (EC 2.7.4.13, 2.7.4.14, 2.7.4.25), encoded by WP_003565355.1 or LCA211_RS08220.
- ATP + dCDP ⇌ ADP + dCTP in the cytoplasm. Nucleoside-Diphosphate Kinase (ATP:dCDP) (EC 2.7.4.6), encoded by LCA211_RS11095 or WP_003569272.1.
- CDP + Reduced thioredoxin → dCDP + Water + Oxidized thioredoxin in the cytoplasm. Ribonucleoside-Diphosphate Reductase (CDP) (EC 1.17.4.1), encoded by LCA211_RS05310 and LCA211_RS11045 and LCA211_RS05305.
- 2-deoxyadenosine + Water + proton → Deoxyinosine + Ammonium in the cytoplasm. Deoxyadenosine Deaminase (EC 3.5.4.4), encoded by LCA211_RS04615 or WP_003571237.1.
- ATP + 2-deoxyadenosine → ADP + dAMP(2-) + proton in the cytoplasm. Deoxyadenosine Kinase (EC 2.7.1.145, 2.7.1.74, 2.7.1.76), encoded by LCA211_RS08950 and LCA211_RS08950.
- ATP + dAMP(2-) ⇌ ADP + dADP in the cytoplasm. ATP:AMP Phosphotransferase Ec:2.7.4.11, encoded by WP_003567523.1 or LCA211_RS03450.
- AMP + dATP ⇌ ADP + dADP in the cytoplasm. adenylate kinase (dATP), encoded by 1051651.3.2554_17.peg.
- dATP + GMP ⇌ dADP + GDP in the cytoplasm. guanylate kinase (GMPdATP) (EC 2.7.4.8), encoded by LCA211_RS05675 or WP_003566581.1 or WP_003564691.1 or LCA211_RS07295.
- ATP + dADP ⇌ ADP + dATP in the cytoplasm. Nucleoside-Diphosphate Kinase (ATP:dADP) (EC 2.7.4.6), encoded by LCA211_RS11095 or WP_003569272.1.
- ATP + Deoxyuridine → ADP + dUMP + proton in the cytoplasm. Deoxyuridine Kinase (ATP:Deoxyuridine) (EC 2.7.1.145, 2.7.1.21), encoded by LCA211_RS09190 or WP_003569954.1.
- dUMP + 5,10-Methylenetetrahydrofolate → 7,8-Dihydrofolate + dTMP in the cytoplasm. Thymidylate Synthase (EC 2.1.1.45), encoded by 1051651.3.1433_20.peg.
- ATP + dTMP → ADP + dTDP in the cytoplasm. DTMP Kinase (EC 2.7.4.12, 2.7.4.13, 2.7.4.9), encoded by WP_003567099.1 or LCA211_RS04365.
- AMP + dTTP ⇌ ADP + dTDP in the cytoplasm. adenylate kinase (dTTP), encoded by 1051651.3.2554_17.peg.
- ATP + dTDP ⇌ ADP + dTTP in the cytoplasm. Nucleoside-Diphosphate Kinase (ATP:dTDP) (EC 2.7.4.6), encoded by LCA211_RS11095 or WP_003569272.1.
- ATP + dUMP ⇌ ADP + dUDP in the cytoplasm. ATP:dUMP Phosphotransferase (EC 3.2.1.18), encoded by WP_003566581.1 or LCA211_RS07295 or WP_003564691.1 or LCA211_RS05675.
- AMP + dUTP ⇌ ADP + dUDP in the cytoplasm. adenylate kinase (dUTP), encoded by 1051651.3.2554_17.peg.
- ATP + dUDP ⇌ ADP + dUTP in the cytoplasm. Nucleoside-Diphosphate Kinase (ATP:dUDP) (EC 2.7.4.6), encoded by LCA211_RS11095 or WP_003569272.1.
- Deoxyuridine + hydrogenphosphate ⇌ 2-Deoxy-D-ribose 1-phosphate + uracil in the cytoplasm. Deoxyuridine Phosphorylase (EC 2.4.2.1, 2.4.2.2, 2.4.2.3, 2.4.2.4), encoded by LCA211_RS12750 or WP_003563103.1.
- 2 GTP + proton ⇌ Bis(5-guanosyl) tetraphosphate/GppppG + Diphosphate in the cytoplasm. GTP:GTP guanylyltransferase, encoded by WP_003572060.1.
- Water + Inosine → Hypoxanthine + D-ribose in the cytoplasm. Inosine hydrolase (EC 3.2.2.8), encoded by WP_003565891.1.
- ATP + GDP ⇌ ADP + GTP in the cytoplasm. Nucleoside-Diphosphate Kinase (ATP:GDP) (EC 2.7.4.6), encoded by LCA211_RS11095 or WP_003569272.1.
- ATP + dIDP ⇌ ADP + dITP(4-) in the cytoplasm. Nucleoside-Diphosphate Kinase (ATP:DIDP) (EC 2.7.4.6), encoded by WP_003569272.1.
- ATP + UDP ⇌ ADP + UTP in the cytoplasm. Nucleoside-Diphosphate Kinase (ATP:UDP) (EC 2.7.4.6), encoded by 1051651.3.764_16.peg.
- ATP + Ammonium + UTP → ADP + CTP + 2 proton + hydrogenphosphate in the cytoplasm. CTP Synthase (NH3) (EC 6.3.4.2), encoded by LCA211_RS03075 or LCA211_RS01570 or WP_003568202.1.
- Reduced thioredoxin + UTP → dUTP + Water + Oxidized thioredoxin in the cytoplasm. ribonucleoside-triphosphate reductase (UTP) (EC 1.17.4.2), encoded by LCA211_RS13540.
- AMP + UTP ⇌ ADP + UDP in the cytoplasm. Uridine triphosphate:AMP phosphotransferase (EC 2.7.4.10), encoded by 1051651.3.2554_17.peg.
- ATP + Nucleoside phosphate ⇌ ADP + Nucleoside diphosphate in the cytoplasm. ATP:nucleoside-phosphate phosphotransferase, encoded by WP_003564691.1 or LCA211_RS07295 or WP_003566581.1 or LCA211_RS05675.
- Adenosine + hydrogenphosphate ⇌ Adenine + alpha-D-Ribose 1-phosphate in the cytoplasm. Purine-Nucleoside Phosphorylase (Adenosine) (EC 2.4.2.1), encoded by LCA211_RS12750 or WP_003563103.1.
- hydrogenphosphate + xanthosine ⇌ alpha-D-Ribose 1-phosphate + Xanthine in the cytoplasm. Purine-Nucleoside Phosphorylase (Xanthosine) (EC 2.4.2.-, 2.4.2.1), encoded by LCA211_RS12750 or WP_003563103.1.
- ADP + Reduced thioredoxin → dADP + Water + Oxidized thioredoxin in the cytoplasm. Ribonucleoside-Diphosphate Reductase (ADP) (EC 1.17.4.1), encoded by LCA211_RS05305 and LCA211_RS05310 and LCA211_RS11045.
- GDP + Reduced thioredoxin → dGDP + Water + Oxidized thioredoxin in the cytoplasm. Ribonucleoside-Diphosphate Reductase (GDP) (EC 1.17.4.1), encoded by LCA211_RS05305 and LCA211_RS05310 and LCA211_RS11045.
- AMP + dGTP ⇌ ADP + dGDP in the cytoplasm. adenylate kinase (dGTP), encoded by 1051651.3.2554_17.peg.
- ATP + dGMP ⇌ ADP + dGDP in the cytoplasm. Deoxyguanylate Kinase (dGMP:ATP) (EC 2.7.4.12, 2.7.4.13, 2.7.4.8), encoded by WP_003566581.1 or LCA211_RS07295 or WP_003564691.1 or LCA211_RS05675 or LCA211_RS07295 or WP_003564691.1 or WP_003566581.1 or LCA211_RS05675.
- ATP + dGDP ⇌ ADP + dGTP in the cytoplasm. Nucleoside-Diphosphate Kinase (ATP:dGDP) (EC 2.7.4.6), encoded by LCA211_RS11095 or WP_003569272.1.
- Reduced thioredoxin + UDP → dUDP + Water + Oxidized thioredoxin in the cytoplasm. Ribonucleoside-Diphosphate Reductase (UDP) (EC 1.17.4.1), encoded by LCA211_RS05310 and LCA211_RS11045 and LCA211_RS05305.
- ATP + Reduced thioredoxin → dATP + Water + Oxidized thioredoxin in the cytoplasm. ribonucleoside-triphosphate reductase (ATP) (EC 1.17.4.2), encoded by LCA211_RS13540.
- GTP + Reduced thioredoxin → dGTP + Water + Oxidized thioredoxin in the cytoplasm. ribonucleoside-triphosphate reductase (GTP) (EC 1.17.4.2), encoded by LCA211_RS13540.
- ATP + Thymidine → ADP + dTMP + proton in the cytoplasm. Thymidine Kinase (ATP:Thymidine) (EC 2.7.1.145, 2.7.1.21), encoded by LCA211_RS09190 or WP_003569954.1.
- ATP + UMP ⇌ ADP + UDP in the cytoplasm. UMP Kinase (EC 2.7.4.14, 2.7.4.22, 2.7.4.4), encoded by LCA211_RS03450 or WP_003567523.1 or LCA211_RS05675 or WP_003566581.1 or LCA211_RS07295 or WP_003564691.1.
- ATP + Deoxyguanosine → ADP + dGMP + proton in the cytoplasm. ATP:Deoxyguanosine 5-Phosphotransferase (EC 2.7.1.113), encoded by (LCA211_RS08950 and LCA211_RS08950) or LCA211_RS08950.
- Guanosine + Water + proton ⇌ Ammonium + xanthosine in the cytoplasm. Guanosine Aminohydrolase (EC 3.5.4.15), encoded by LCA211_RS05505 or WP_003565465.1.
- L-aspartate + GTP + IMP → N6-(1,2-Dicarboxyethyl)-AMP + GDP + 2 proton + hydrogenphosphate in the cytoplasm. Adenylosuccinate Synthase (EC 6.3.4.4), encoded by 1051651.3.155.peg.
- Cytidine + ITP(3-) → CMP + proton + IDP(3-) in the cytoplasm. ITPcytidine 5-phosphotransferase (EC 2.7.4.14), encoded by LCA211_RS08220 or WP_003565355.1.
- ATP + IDP(3-) ⇌ ADP + ITP(3-) in the cytoplasm. Nucleoside-Diphosphate Kinase (ATP:IDP) (EC 2.7.4.6), encoded by LCA211_RS11095 or WP_003569272.1.
- ATP + GMP ⇌ ADP + GDP in the cytoplasm. Guanylate Kinase (GMP:ATP) (EC 2.7.4.8), encoded by LCA211_RS05675 or WP_003566581.1 or WP_003564691.1 or LCA211_RS07295 or LCA211_RS05675 or WP_003564691.1 or LCA211_RS07295 or WP_003566581.1.
- GMP + 2 proton + Nicotinamide adenine dinucleotide phosphate - reduced → IMP + Nicotinamide adenine dinucleotide phosphate + Ammonium in the cytoplasm. GMP Reductase (EC 1.7.1.7), encoded by 1051651.3.910.peg.
- Water + IMP + Nicotinamide adenine dinucleotide → proton + Nicotinamide adenine dinucleotide - reduced + Xanthosine 5-phosphate in the cytoplasm. IMP Dehydrogenase (EC 1.1.1.205), encoded by 1051651.3.1960_19.peg.
- ATP + L-glutamine + Water + Xanthosine 5-phosphate → AMP + L-glutamate + GMP + 2 proton + Diphosphate in the cytoplasm. GMP Synthase (EC 6.3.5.2), encoded by 1051651.3.293_17.peg or 1051651.3.294_17.peg.